One subsystem of EMBL GEMs Prevotella brevis ATCC 19188, a genome-scale metabolic model of Prevotella brevis ATCC 19188: 21 reactions and 17 genes.
The model file names no subsystems; reactions are grouped by the subsystem or pathway that their identifiers have in BiGG, VMH, KEGG or MetaCyc, so a group may be only a fragment of its pathway.

1. 4-aminobutyrate transaminase, EC 2.6.1.19
   4-Aminobutanoate + 2-Oxoglutarate → L-Glutamate + Succinic semialdehyde  (cytosol)
   Genes: WP_027449122.1

2. N-acetylglutamate synthase, EC 2.3.1.1
   Acetyl-CoA + L-Glutamate → N-Acetyl-L-glutamate + CoA + H+  (cytosol)

3. Acetylglutamate kinase, EC 2.7.2.8
   N-Acetyl-L-glutamate + ATP → N-Acetyl-L-glutamyl 5-phosphate + ADP  (cytosol)
   Genes: WP_027454777.1

4. N-acetyl-g-glutamyl-phosphate reductase, EC 1.2.1.38
   N-Acetyl-L-glutamate 5-semialdehyde + NADP+ + Phosphate ⇌ N-Acetyl-L-glutamyl 5-phosphate + H+ + NADPH  (cytosol)
   Genes: WP_044109695.1

5. Acetylornithine transaminase, EC 2.6.1.11
   N2-Acetyl-L-ornithine + 2-Oxoglutarate ⇌ N-Acetyl-L-glutamate 5-semialdehyde + L-Glutamate  (cytosol)
   Genes: WP_027455723.1

6. N-acetylornithine deacetylase
   N-Acetyl-L-glutamate 5-semialdehyde + H2O → Acetate + L-Glutamate 5-semialdehyde  (cytosol)
   Genes: WP_027454383.1

7. L-glutamate 5-semialdehyde dehydratase (spontaneous)
   L-Glutamate 5-semialdehyde → 1-Pyrroline-5-carboxylate + H+ + H2O  (cytosol)
   Genes: none (spontaneous)

8. Pyrroline-5-carboxylate reductase, EC 1.5.1.2
   1-Pyrroline-5-carboxylate + 2 H+ + NADPH → NADP+ + L-Proline  (cytosol)
   Genes: WP_027455722.1

9. Glutamate 5-kinase, EC 2.7.2.11
   ATP + L-Glutamate → ADP + L-Glutamate 5-phosphate  (cytosol)
   Genes: WP_027450608.1

10. Glutamate-5-semialdehyde dehydrogenase, EC 1.2.1.41
   L-Glutamate 5-phosphate + H+ + NADPH → L-Glutamate 5-semialdehyde + NADP+ + Phosphate  (cytosol)
   Genes: WP_027455719.1

11. Glutamate 5 semialdehyde dehydrogenase, EC 1.2.1.41
   L-Glutamate 5-phosphate + H+ + NADH → L-Glutamate 5-semialdehyde + NAD+ + Phosphate  (cytosol)
   Genes: WP_027455719.1

12. Acetylornithine deacetylase, EC 3.5.1.16
   N2-Acetyl-L-ornithine + H2O → Acetate + Ornithine  (cytosol)
   Genes: WP_027454383.1

13. Ornithine carbamoyltransferase, EC 2.1.3.3
   Carbamoyl phosphate + Ornithine ⇌ L-Citrulline + H+ + Phosphate  (cytosol)
   Genes: WP_027455717.1

14. Argininosuccinate synthase, EC 6.3.4.5
   L-Aspartate + ATP + L-Citrulline → AMP + N(omega)-(L-Arginino)succinate + H+ + Diphosphate  (cytosol)
   Genes: WP_027455726.1

15. Argininosuccinate lyase, EC 4.3.2.1
   N(omega)-(L-Arginino)succinate ⇌ L-Arginine + Fumarate  (cytosol)
   Genes: WP_027451124.1

16. Arginine decarboxylase, EC 4.1.1.19
   L-Arginine + H+ → Agmatine + CO2  (cytosol)
   Genes: WP_027454772.1

17. Ornithine cyclodeaminase, EC 4.3.1.12
   Ornithine → Ammonium + L-Proline  (cytosol)
   Genes: WP_027449147.1

18. Ornithine transaminase, EC 2.6.1.13
   2-Oxoglutarate + Ornithine → L-Glutamate + L-Glutamate 5-semialdehyde  (cytosol)
   Genes: WP_027455723.1

19. Aminopeptidase (pro-gly)
   H2O + L-Prolinylglycine → Glycine + L-Proline  (cytosol)
   Genes: WP_027454864.1 or WP_027455397.1

20. Arginine decarboxylase, EC 4.1.1.19
   L-Arginine + H+ → Agmatine + CO2  (periplasm)
   Genes: WP_027454772.1

21. Carbamoyl-phosphate synthase (glutamine-hydrolysing), EC 6.3.5.5
   2 ATP + L-Glutamine + H2O + Bicarbonate → 2 ADP + Carbamoyl phosphate + L-Glutamate + 2 H+ + Phosphate  (cytosol)
   Genes: WP_027450003.1 or (WP_027450003.1 and WP_027455551.1)

Genes: WP_027449122.1, WP_027454777.1, WP_027454383.1, WP_027455723.1, WP_044109695.1, WP_027454864.1, WP_027455397.1, WP_027454772.1, WP_027451124.1, WP_027455726.1, WP_027450003.1, WP_027455551.1, WP_027455719.1, WP_027450608.1, WP_027455717.1, WP_027449147.1, WP_027455722.1

Subsystem: Arginine and proline metabolism